AGORA 1.03 Streptococcus anginosus 1_2_62CV: Galactose metabolism
Organism: Streptococcus anginosus 1_2_62CV
9 reactions and 10 genes.

1. 6-phospho-beta-galactosidase (6PGALSZ)
   H2O + Lactose 6-phosphate <=> 6-Phospho-D-galactose + D-glucose  (cytosol)

2. galactose-6-phosphate isomerase (GAL6PI)
   6-Phospho-D-galactose <=> D-Tagatose 6-phosphate  (cytosol)
   Genes: 742820.3.peg.120 and 742820.3.peg.121

3. 6-phospho-beta-galactosidase (6PGALSZ2i)
   H2O + Lactose 6-phosphate => 6-Phospho-D-galactose + beta D-glucose  (cytosol)
   Genes: 742820.3.peg.128

4. Galactokinase (GALK)
   ATP + D-Galactose => ADP + (2R,3R,4S,5R,6R)-3,4,5-trihydroxy-6-(hydroxymethyl)oxan-2-yl phosphate + H+  (cytosol)
   Genes: 742820.3.peg.357

5. Galactose-1-Phosphate Uridylyltransferase (GALT), EC 2.7.7.10, 2.7.7.64
   (2R,3R,4S,5R,6R)-3,4,5-trihydroxy-6-(hydroxymethyl)oxan-2-yl phosphate + H+ + UTP <=> Diphosphate + UDP-D-galactose(2-)  (cytosol)
   Genes: 742820.3.peg.358

6. UDPglucose 4-Epimerase (UDPG4E), EC 5.1.3.2
   UDPglucose <=> UDP-D-galactose(2-)  (cytosol)
   Genes: 742820.3.peg.1452 or 742820.3.peg.1574 or 742820.3.peg.763

7. UDPglucose-Hexose-1-Phosphate Uridylyltransferase (UGLT), EC 2.7.7.12
   (2R,3R,4S,5R,6R)-3,4,5-trihydroxy-6-(hydroxymethyl)oxan-2-yl phosphate + UDPglucose <=> D-Glucose 1-phosphate + UDP-D-galactose(2-)  (cytosol)

8. UTP-Glucose-1-Phosphate Uridylyltransferase (GALU)
   D-Glucose 1-phosphate + H+ + UTP <=> Diphosphate + UDPglucose  (cytosol)
   Genes: 742820.3.peg.1358

9. Tagatose-bisphosphate aldolase (TGBPA), EC 4.1.2.40
   D-Tagatose 1,6-biphosphate <=> Dihydroxyacetone phosphate + Glyceraldehyde 3-phosphate  (cytosol)
   Genes: 742820.3.peg.1751